BPE_RA7 (Devlin-Moyer/macaw): methylglyoxal degradation I
Organism: an organism or community that the file does not name
3 reactions and 4 genes.

1. S-lactoylglutathione hydrolase;hydroxyacylglutathione hydrolase;glyoxalase II (cytoplasmic), EC 3.1.2.6
   (R)-S-lactoylglutathione + H2O → (R)-lactate + glutathione + H+  (system)
   Genes: BP3213 or BP3750

2. D-lactate dehydrogenase, EC 1.1.5.12
   (R)-lactate + UQ → pyruvate + UQH2  (system)
   Genes: BP0651

3. glyoxalase I, EC 4.4.1.5
   (R)-S-lactoylglutathione ⇌ glutathione + methylglyoxal  (system)
   Genes: BP0038

Genes: BP0651, BP3213, BP3750, BP0038